One subsystem of Lactobacillus plantarum strain ER (Tjmoutinho/Lactobacillus), a genome-scale metabolic model of Lactiplantibacillus plantarum: 4 reactions and 3 genes.
The model file names no subsystems; reactions are grouped by the subsystem or pathway that their identifiers have in BiGG, VMH, KEGG or MetaCyc, so a group may be only a fragment of its pathway.

1. rxn04779, EC 3.5.4.-
   H2O + H+ + Cyromazine <-> NH3 + N-Cyclopropylammeline  (cytosol)
   Genes: 1590_._199_._peg_._2040

2. rxn04780, EC 3.5.4.-
   H2O + H+ + N-Cyclopropylammeline <-> NH3 + N-Cyclopropylammelide  (cytosol)
   Genes: 1590_._199_._peg_._2040

3. rxn04781, EC 3.5.4.-
   H2O + H+ + N-Cyclopropylammelide <-> Cyanuric acid + Cyclopropylamine  (cytosol)
   Genes: 1590_._199_._peg_._2040

4. biuret amidohydrolase, EC 3.5.1.84
   H2O + Biuret <-> NH3 + Allophanate  (cytosol)
   Genes: 1590_._199_._peg_._2059 or 1590_._199_._peg_._3051

Genes: 1590_._199_._peg_._2040, 1590_._199_._peg_._2059, 1590_._199_._peg_._3051

Subsystem: Atrazine degradation